Glycolysis / Gluconeogenesis in an organism or community that the file does not name
Subsystem of GCF_001421785 (apachecolab/GEM-Generation-Pipeline), a genome-scale metabolic model of an organism or community that the file does not name. It holds 23 reactions and 24 genes.
The model file names no subsystems; reactions are grouped by the subsystem or pathway that their identifiers have in BiGG, VMH, KEGG or MetaCyc, so a group may be only a fragment of its pathway.

reaction | equation | compartment | EC | gene rule | PMID
Enolase | D-Glycerate 2-phosphate ⇌ H2O + Phosphoenolpyruvate | cytosol | 4.2.1.11 | WP_056424575.1 | -
Pyruvate kinase | ADP + H+ + Phosphoenolpyruvate → ATP + Pyruvate | cytosol | 2.7.1.40 | WP_056422454.1 or WP_056424986.1 | -
L-lactate dehydrogenase | L-Lactate + NAD+ ⇌ H+ + NADH + Pyruvate | cytosol | 1.1.1.27 | WP_056423381.1 | -
Pyruvate dehydrogenase | CoA + NAD+ + Pyruvate → Acetyl-CoA + CO2 + NADH | cytosol | 1.2.1.51, 1.2.4.1, 1.8.1.4, 2.3.1.12 | WP_056426108.1 or WP_235523964.1 | -
Pyruvate-ferredoxin oxidoreductase | CoA + 2 Oxidized ferredoxin + Pyruvate → Acetyl-CoA + CO2 + 2 Reduced ferredoxin + H+ | cytosol | 1.2.7.1, 1.2.7.11 | - | -
Fructose-bisphosphate aldolase | D-Fructose 1,6-bisphosphate ⇌ Dihydroxyacetone phosphate + Glyceraldehyde 3-phosphate | cytosol | 4.1.2.13 | WP_056424368.1 | -
Triose-phosphate isomerase | Dihydroxyacetone phosphate ⇌ Glyceraldehyde 3-phosphate | cytosol | 5.3.1.1 | WP_056424359.1 or WP_056425570.1 | -
Glyceraldehyde-3-phosphate dehydrogenase | Glyceraldehyde 3-phosphate + NAD+ + Phosphate ⇌ 3-Phospho-D-glyceroyl phosphate + H+ + NADH | cytosol | 1.2.1.12, 1.2.1.59 | WP_056424353.1 | -
Glyceraldehyde-3-phosphate dehydrogenase (NAD(P)+) (phosphorylating) | 3-Phospho-D-glyceroyl phosphate + H+ + NADPH → Glyceraldehyde 3-phosphate + NADP+ + Phosphate | cytosol | 1.2.1.13, 1.2.1.59 | WP_056424353.1 | -
Phosphoglycerate kinase | 3-Phospho-D-glycerate + ATP ⇌ 3-Phospho-D-glyceroyl phosphate + ADP | cytosol | 2.7.2.3 | WP_056424359.1 | -
Fructose-bisphosphatase | D-Fructose 1,6-bisphosphate + H2O → D-Fructose 6-phosphate + Phosphate | cytosol | 3.1.3.11 | WP_056422161.1 or WP_056422608.1 or WP_056423760.1 | -
Glucose 6 phosphate isomerase | Beta D glucose 6 phosphate ⇌ D-Fructose 6-phosphate | cytosol | 5.3.1.9 | WP_056423032.1 | -
Glucose-6-phosphate isomerase | D-Glucose 6-phosphate ⇌ D-Fructose 6-phosphate | cytosol | 5.3.1.9 | WP_056423032.1 | -
Glucose-6-phosphateisomerase,glycosome | Alpha-D-glucose 6 phosphate ⇌ D-Fructose 6-phosphate | cytosol | - | WP_056423032.1 | -
Glucose-1-phosphatase | D-Glucose 1-phosphate + H2O → D-Glucose + Phosphate | cytosol | 3.1.3.10 | WP_056426392.1 | -
Aldose 1-epimerase (glucose) | D-Glucose (glc__bD_c) ⇌ D-Glucose (glc__D_c) | cytosol | - | WP_056423387.1 | -
GalMr_2 | Alpha D-glucose ⇌ D-Glucose | cytosol | - | WP_056428637.1 | -
Hexokinase (D-glucose:ATP) | ATP + D-Glucose → ADP + D-Glucose 6-phosphate + H+ | cytosol | 2.7.1.1, 2.7.1.2 | WP_056426922.1 | -
Glucose-6-phosphate phosphatase | D-Glucose 6-phosphate + H2O → D-Glucose + Phosphate | cytosol | 3.1.3.58, 3.1.3.9 | WP_056426392.1 | -
Glycine-cleavage complex | Dihydrolipolprotein H2S2X + NAD+ → H+ + Lipoylprotein S2X + NADH | cytosol | 1.8.1.4 | WP_056422188.1 and WP_056422191.1 | -
Glucose-1-phosphate adenylyltransferase | ATP + D-Glucose 1-phosphate + H+ → ADPglucose + Diphosphate | cytosol | 2.7.7.27 | WP_056428718.1 | -
Phosphoenolpyruvate carboxykinase (GTP) | GTP + Oxaloacetate → CO2 + GDP + Phosphoenolpyruvate | cytosol | 4.1.1.32 | WP_056424865.1 | -
Phosphoglycerate mutase | D-Glycerate 2-phosphate ⇌ 3-Phospho-D-glycerate | cytosol | 5.4.2.1, 5.4.2.11, 5.4.2.12 | WP_056427982.1 or WP_056428942.1 | -

Genes: WP_056424575.1, WP_056424368.1, WP_056422161.1, WP_056422608.1, WP_056423760.1, WP_056426392.1, WP_056423032.1, WP_056423387.1, WP_056424353.1, WP_056422188.1, WP_056422191.1, WP_056428718.1, WP_056428637.1, WP_056426922.1, WP_056423381.1, WP_056426108.1, WP_235523964.1, WP_056424865.1, WP_056424359.1, WP_056427982.1, WP_056428942.1, WP_056422454.1, WP_056424986.1, WP_056425570.1